One subsystem of Lactobacillus coryniformis subsp. coryniformis KCTC 3167 = DSM 20001 (Tjmoutinho/Lactobacillus), a genome-scale metabolic model of Loigolactobacillus coryniformis subsp. coryniformis KCTC 3167 = DSM 20001: 5 reactions and 6 genes.
The model file names no subsystems; reactions are grouped by the subsystem or pathway that their identifiers have in BiGG, VMH, KEGG or MetaCyc, so a group may be only a fragment of its pathway.

- H2O + Cys-Gly ⇌ Glycine + L-Cysteine in the cytosol. L-cysteinylglycine dipeptidase (EC 3.4.11.1, 3.4.11.2, 3.4.11.23), encoded by (913848_._7_._peg_._222 or 913848_._7_._peg_._258) or 913848_._7_._peg_._1730.
- ATP + L-Glutamate + L-Cysteine → ADP + Phosphate + H+ + gamma-Glutamylcysteine in the cytosol. L-Glutamate:L-cysteine gamma-ligase (ADP-forming) (EC 6.3.2.2), encoded by 913848_._7_._peg_._2343.
- L-Glutamate + Cys-Gly → H2O + GSH in the cytosol. glutathione gamma-glutamylaminopeptidase (EC 2.3.2.2, 3.4.19.13), no gene assigned.
- H2O2 + 2 GSH → 2 H2O + Oxidized glutathione in the cytosol. Glutathione:hydrogen-peroxide oxidoreductase (EC 1.11.1.9), encoded by 913848_._7_._peg_._2475 or 913848_._7_._peg_._2475.
- 2 GSH + H2S2O3 ⇌ H+ + Sulfite + Oxidized glutathione + H2S in the cytosol. Thiosulfate:thiol sulfurtransferase (EC 2.8.1.3), encoded by 913848_._7_._peg_._1289.

Subsystem: Glutathione metabolism